One subsystem of AGORA2 Lactobacillus nov ERR2221311, a genome-scale metabolic model of Lactobacillus nov ERR2221311, version 2.01: 3 reactions and 3 genes.
Reactions are grouped by the subsystem they have in other AGORA2 strains.

reaction | equation | compartment | EC | gene rule | PMID
glutamate racemase | D-Glutamate <=> L-glutamate | cytoplasm | 5.1.1.3 | ERR2221311.contigs.RAST.CDS.274 | -
Glutamine Synthetase | ATP + L-glutamate + Ammonium => ADP + L-glutamine + H+ + phosphate | cytoplasm | 6.3.1.2 | ERR2221311.contigs.RAST.CDS.1095 | -
glutaminase | L-glutamine + H2O => L-glutamate + Ammonium | cytoplasm | 1.4.1.13, 1.4.7.1, 3.5.1.2, 3.5.1.38, 4.3.3.6, 6.3.4.2, 6.3.5.2, 6.3.5.4, 6.3.5.5 | ERR2221311.contigs.RAST.CDS.1944 | -

Subsystem: Glutamate metabolism